# Cardiolipin Biosynthesis CL(11:0/i-19:0/23:0/23:0) (SMP0188734)

Organism: Homo sapiens
Category: Metabolite Pathway / Metabolic

## Description
Cardiolipin (CL) is an important component of the inner mitochondrial membrane where it constitutes about 20% of the total lipid composition. It is essential for the optimal function of numerous enzymes that are involved in mitochondrial energy metabolism (Wikipedia). Cardiolipin biosynthesis occurs mainly in the mitochondria, but there also exists an alternative synthesis route for CDP-diacylglycerol that takes place in the endoplasmic reticulum. This second route may supplement this pathway. All membrane-localized enzymes are coloured dark green in the image. First, dihydroxyacetone phosphate (or glycerone phosphate) from glycolysis is used by the cytosolic enzyme glycerol-3-phosphate dehydrogenase [NAD(+)] to synthesize sn-glycerol 3-phosphate. Second, the mitochondrial outer membrane enzyme glycerol-3-phosphate acyltransferase esterifies an acyl-group to the sn-1 position of sn-glycerol 3-phosphate to form 1-acyl-sn-glycerol 3-phosphate (lysophosphatidic acid or LPA). Third, the enzyme 1-acyl-sn-glycerol-3-phosphate acyltransferase converts LPA into phosphatidic acid (PA or 1,2-diacyl-sn-glycerol 3-phosphate) by esterifying an acyl-group to the sn-2 position of the glycerol backbone. PA is then transferred to the inner mitochondrial membrane to continue cardiolipin synthesis. Fourth, magnesium-dependent phosphatidate cytidylyltransferase catalyzes the conversion of PA into CDP-diacylglycerol. Fifth, CDP-diacylglycerol--glycerol-3-phosphate 3-phosphatidyltransferase synthesizes phosphatidylglycerophosphate (PGP). Sixth, phosphatidylglycerophosphatase and protein-tyrosine phosphatase dephosphorylates PGP to form phosphatidylglycerol (PG). Last, cardiolipin synthase catalyzes the synthesis of cardiolipin by transferring a phosphatidyl group from a second CDP-diacylglycerol to PG. It requires a divalent metal cation cofactor.

## References
PMID 16678169, PMID 21173190, PMID 22409430, PMID 16460752, PMID 24549054, PMID 7772607, PMID 14702039, PMID 17974005